AGORA2 Streptococcus dysgalactiae subsp equisimilis AC 2713: Zeatin biosynthesis
Organism: Streptococcus dysgalactiae subsp equisimilis AC 2713
3 reactions and 3 genes.

1. 2-Isopentenyl-diphosphate:ATP delta2-isopentenyltransferase (2IPDPIPT)
   ATP + Dimethylallyl diphosphate + H+ <-> Isopentenyladenosine-5-triphosphate + Diphosphate  (cytosol)
   Genes: folP [WP_003058161.1] or SDSE_RS14835

2. O-Acetyl-L-serine acetate-lyase (adding N6-substituted adenine) (ASAL)
   O-Acetyl-L-serine + trans-Zeatin <-> Acetate + H+ + Lupinate  (cytosol)
   Genes: WP_014612480.1

3. 2-Isopentenyl-diphosphate:ADP delta2-isopentenyltransferase (IPDPIPT)
   ADP + Dimethylallyl diphosphate + H+ <-> Isopnetenyladenosine-5-diphosphate + Diphosphate  (cytosol)
   Genes: SDSE_RS14835 or folP [WP_003058161.1]

Genes: folP, SDSE_RS14835, WP_014612480.1